Cardiolipin Biosynthesis CL(12:0/16:1(9Z)/16:1(11Z)/18:0) (SMP0006607, PW007405)

Organism: Saccharomyces cerevisiae
Category: Metabolic

Description
The biosynthesis of cardiolipin (CL) begins in the endoplasmic reticulum. Glycerone phosphate interacts with an NADPH resulting in the release of NADP and glycerol 3-phosphate. Glycerol 3-phosphate reacts with glycerol-3-phosphate O-acyltransferase resulting in the release of 1-acyl-sn-glycerol 3-phosphate (lysophosphatidic acid or LysoPA). The resulting compound reacts with an acyl-CoA via lysophosphatidate acyltransferase, resulting in the release of a phosphatidic acid (PA or 1,2-diacyl-sn-glycerol 3-phosphate). Phosphatidic acid is transported to the mitochondrial outer membrane. Once in, it gets transported into the mitochondrial inner membrane. The phosphatidic acid reacts with cytidine triphosphate through a phosphatidate cytidyltransferase resulting in the release of a CDP-diacylglycerol (CDP-DG). The resulting compound reacts with a glycerol 3-phosphate through a CDP-diacylglycerol-glycerol-3-phosphate 3-phosphatidyltransferase resulting in the release of cytidine monophosphate and phosphatidylglycerophosphate (PGP). PGP reacts with phosphatidylglycerophosphatase GEP4 resulting in the release of phosphatidylglycerol (PG). PG reacts with a CDP-DG through a cardiolipin synthase resulting in the release of CL and cytidine monophosphate. Cardiolipin remodelling begins with the removal of an acyl chain to form 1-monolysocardiolipin (1-MLCL) via the lipase Cld1p. This is followed by the enzyme Taz1p transferring an acyl chain from a phospholipid (e.g. phosphatidylcholine) to reform cardiolipin.

Reactions
1. Hydrogen Ion + Glycerone phosphate + NADPH => NADP + Glycerol 3-phosphate
2. (2E)-Hexadecenoyl-CoA + Glycerol 3-phosphate => Coenzyme A + 1-palmitoylglycerol 3-phosphate; catalysed by Glycerol-3-phosphate O-acyltransferase (GPT2, SCT1)
3. Palmityl-CoA + 1-palmitoylglycerol 3-phosphate => Coenzyme A + PA(12:0/16:1(9Z)); catalysed by oleoyl-CoA: lysophosphatidate acyltransferase (LOA1, ALE1, TGL4, SLC1, TGL5)
4. Transport: PA(12:0/16:1(9Z)) [Endoplasmic Reticulum] => PA(12:0/16:1(9Z)) [Mitochondrial Outer Membrane]; transporter: ERMES COMPLEX (MMM1, MDM12, MDM10, MDM34)
5. Transport: PA(12:0/16:1(9Z)) [Mitochondrial Outer Membrane] => PA(12:0/16:1(9Z)) [Inner Membrane]; transporter: Ups1/Mdm35p heterodimer (UPS1, MDM35)
6. PA(12:0/16:1(9Z)) + Cytidine triphosphate + Hydrogen Ion => CDP-DG(12:0/16:1(9Z)) + Pyrophosphate; catalysed by Phosphatidate cytidylyltransferase (CDS1, TAM41); EC 2.7.7.41
7. CDP-DG(12:0/16:1(9Z)) + Glycerol 3-phosphate => Cytidine monophosphate + PGP(16:0/16:0) + Hydrogen Ion; catalysed by CDP-diacylglycerol--glycerol-3-phosphate 3-phosphatidyltransferase (PGS1); EC 2.7.8.5
8. Water + PGP(16:0/16:0) => PG(16:0/16:0) + Phosphate; catalysed by Phosphatidylglycerophosphatase GEP4, mitochondrial (GEP4); EC 3.1.3.27
9. CDP-DG(16:1(11Z)/18:0) + PG(16:0/16:0) => Cytidine monophosphate + CL(12:0/16:1(9Z)/16:1(11Z)/18:0) + Hydrogen Ion; catalysed by Cardiolipin synthase (CMP-forming) (CRD1); EC 2.7.8.41
10. CL(12:0/16:1(9Z)/16:1(11Z)/18:0) => CL(12:0/16:1(9Z)/16:1(11Z)/18:0) (the change is not specified)
11. CL(12:0/16:1(9Z)/16:1(11Z)/18:0) => 1-MLCL(0:0/16:0/16:0/16:0); catalysed by lipase Cldp1 (CENPK1137D_3078)
12. 1-MLCL(0:0/16:0/16:0/16:0) => 2-MLCL(16:0/16:0/16:0/0:0)
13. 2-MLCL(16:0/16:0/16:0/0:0) => 2-MLCL(16:0/16:0/16:0/0:0) (the change is not specified)
14. 2-MLCL(16:0/16:0/16:0/0:0) => CL(12:0/16:1(9Z)/16:1(11Z)/18:0); catalysed by transacylase Taz1p (CENPK1137D_1833)

Proteins
Glycerol-3-phosphate O-acyltransferase 2 (GPT2, P36148); Glycerol-3-phosphate O-acyltransferase 1 (SCT1, P32784); acyl-CoA:lyso-phospholipid acyltransferase (ALE1, Q08548); Probable 1-acyl-sn-glycerol-3-phosphate acyltransferase (SLC1, P33333); Lipase 4 (TGL4, P36165); Lysophosphatidic acid:oleoyl-CoA acyltransferase 1 (LOA1, Q06508); Lipase 5 (TGL5, Q12043); CDP-diacylglycerol--glycerol-3-phosphate 3-phosphatidyltransferase (PGS1, P25578); Phosphatidate cytidylyltransferase, mitochondrial (TAM41, P53230); Phosphatidylglycerophosphatase GEP4, mitochondrial (GEP4, P38812); Protein UPS1, mitochondrial (UPS1, Q05776); Mitochondrial distribution and morphology protein 34 (MDM34, P53083); Phosphatidate cytidylyltransferase (CDS1, P38221); Mitochondrial distribution and morphology protein 35 (MDM35, O60200); Maintenance of mitochondrial morphology protein 1 (MMM1, P41800); Mitochondrial distribution and morphology protein 10 (MDM10, P18409); Mitochondrial distribution and morphology protein 12 (MDM12, Q92328); Cardiolipin synthase (CMP-forming) (CRD1, Q07560); lipase Cldp1 (CENPK1137D_3078, N1P9W4); transacylase Taz1p (CENPK1137D_1833, N1NWI7)

Metabolites
(2E)-Hexadecenoyl-CoA; 1-MLCL(0:0/16:0/16:0/16:0); 1-palmitoylglycerol 3-phosphate; 2-MLCL(16:0/16:0/16:0/0:0); CDP-DG(12:0/16:1(9Z)); CDP-DG(16:1(11Z)/18:0); CL(12:0/16:1(9Z)/16:1(11Z)/18:0); Coenzyme A; Cytidine monophosphate; Cytidine triphosphate; Glycerol 3-phosphate; Glycerone phosphate; Hydrogen Ion; NADP; NADPH; PA(12:0/16:1(9Z)); PG(16:0/16:0); PGP(16:0/16:0); Palmityl-CoA; Phosphate; Pyrophosphate; Water